. (ModelSEED/MicrobiomeNotebooks): genome-scale metabolic model of Eubacterium ventriosum ATCC 27560
File Eubacterium-ventriosum-ATCC-27560-MAF-2 in the GitHub repository ModelSEED/MicrobiomeNotebooks.

The model has 1105 reactions, 1058 metabolites and 634 genes. Metabolites by compartment: cytosol 965, extracellular 93.
The model file names no subsystems; reactions are grouped by the subsystem or pathway that their identifiers have in BiGG, VMH, KEGG or MetaCyc, so a group may be only a fragment of its pathway.

Subsystems (reactions, genes):
- Reactions with no subsystem: 310, 202
- Transport: 100, 105
- Exchange and demand reactions: 95, 0
- Purine metabolism: 56, 38
- Pyrimidine metabolism: 43, 27
- Fatty acid biosynthesis: 38, 14
- Phenylalanine, tyrosine and tryptophan biosynthesis: 21, 12
- Cysteine and methionine metabolism: 18, 14
- Glycolysis / Gluconeogenesis: 16, 23
- Galactose metabolism: 16, 13
- Nicotinate and nicotinamide metabolism: 15, 9
- Glycine, serine and threonine metabolism: 15, 19
- Arginine and proline metabolism: 14, 16
- Lysine biosynthesis: 14, 8
- Folate biosynthesis: 13, 4
- Pantothenate and CoA biosynthesis: 13, 7
- Methane metabolism: 13, 3
- Valine, leucine and isoleucine biosynthesis: 13, 9
- Terpenoid backbone biosynthesis: 12, 9
- Alanine, aspartate and glutamate metabolism: 12, 17
- Fatty acid elongation: 12, 2
- Fatty Acid Degradation: 11, 3
- Glycerophospholipid metabolism: 11, 4
- Pentose phosphate pathway: 11, 16
- Histidine metabolism: 10, 11
- One carbon pool by folate: 10, 7
- Amino sugar and nucleotide sugar metabolism: 9, 12
- Pyruvate metabolism: 9, 10
- Thiamine metabolism: 8, 8
- Starch and sucrose metabolism: 8, 10
- Fructose and mannose metabolism: 8, 6
- Propanoate metabolism: 8, 13
- Vitamin B6 metabolism: 8, 9
- Peptidoglycan biosynthesis: 7, 6
- Citrate cycle (TCA cycle): 7, 7
- Valine, leucine and isoleucine degradation: 7, 4
- Glyoxylate and dicarboxylate metabolism: 6, 6
- Riboflavin metabolism: 6, 1
- Porphyrin and chlorophyll metabolism: 6, 1
- biotin biosynthesis I: 6, 4
- methanofuran biosynthesis: 6, 0
- Pentose and glucuronate interconversions: 4, 3
- Nitrogen metabolism: 4, 1
- Butanoate metabolism: 4, 5
- archaetidylserine and archaetidylethanolamine biosynthesis: 4, 0
- Glycerolipid metabolism: 3, 5
- Taurine and hypotaurine metabolism: 3, 2
- Streptomycin biosynthesis: 3, 2
- Phenylalanine metabolism: 3, 7
- D-Glutamine and D-glutamate metabolism: 3, 3
- Benzoate degradation: 2, 3
- Carbon fixation in photosynthetic organisms: 2, 7
- Biotin metabolism: 2, 1
- D-Alanine metabolism: 2, 2
- beta-Alanine metabolism: 2, 2
- long-chain fatty acid activation: 2, 2
- coenzyme M biosynthesis I: 2, 0
- archaetidylinositol biosynthesis: 2, 0
- methylglyoxal degradation VI: 1, 1
- S-adenosyl-L-methionine cycle I: 1, 1
- (aminomethyl)phosphonate degradation: 1, 1
- Steroid hormone biosynthesis: 1, 4
- L-lysine biosynthesis I: 1, 1
- superpathway of chorismate metabolism: 1, 1
- Ubiquinone and other terpenoid-quinone biosynthesis: 1, 4
- rubber biosynthesis: 1, 1
- glycerol degradation V: 1, 1
- Glutathione metabolism: 1, 2
- superpathway of methylglyoxal degradation: 1, 1
- ophiobolin F biosynthesis: 1, 2
- Sulfur metabolism: 1, 1
- Caprolactam degradation: 1, 1
- superpathway of histidine, purine, and pyrimidine biosynthesis: 1, 1
- Lipopolysaccharide biosynthesis: 1, 2
- 9-decynoate biosynthesis: 1, 2
- sedoheptulose bisphosphate bypass: 1, 2
- lactate biosynthesis (archaea): 1, 1
- base-degraded thiamine salvage: 1, 1
- thiazole biosynthesis II (aerobic bacteria): 1, 1
- S-methyl-5'-thioadenosine degradation III: 1, 1
- superpathway of branched chain amino acid biosynthesis: 1, 1
- ATP biosynthesis: 1, 15
- thiamine diphosphate biosynthesis I (E. coli): 1, 2
- methylerythritol phosphate pathway I: 1, 1
- thioredoxin pathway: 1, 1
- thiazole biosynthesis I (facultative anaerobic bacteria): 1, 1
- glycogen degradation I: 1, 2
- thiazole component of thiamine diphosphate biosynthesis I: 1, 3
- tetrahydromethanopterin biosynthesis: 1, 1
- phosphopantothenate biosynthesis III (archaebacteria): 1, 1
- Lysine degradation: 1, 0
- Tryptophan metabolism: 1, 0
- aminopropanol phosphate biosynthesis II: 1, 0
- L-lysine degradation VII: 1, 0
- Tyrosine metabolism: 1, 0

Biomass reaction GramNegativeBiomass: 0.0332 DNA + 0.6256 Protein + 0.2202 mRNA + 0.00548423 CoM + 0.00548423 5-O-({[(2S)-1-{[(1S)-1-carboxylato-4-{[(1S)-1-carboxylato-4-{[(1S)-1,3-dicarboxylatopropyl]amino}-4-oxobutyl]amino}-4-oxobutyl]amino}-1-oxopropan-2-yl]oxy}phosphinato)-1-deoxy-1-(8-hydroxy-2,4-dioxo-2H-pyrimido[4,5-b]quinolin-3-id-10(4H)-yl)-D-ribitol + 0.00548423 Calomide + 0.00548423 HTP + 0.00548423 Tetrahydrofolate + 0.00548423 Acetyl-CoA + 0.00548423 CoA + 0.00548423 NAD + 0.00548423 NADH + 0.00548423 NADP + 0.00548423 NADPH + 0.00548423 Succinyl-CoA + 0.00548423 methanofuran b + 0.00548423 Putrescine + 0.00548423 Spermidine + 0.00548423 ACP + 0.0106068 2,3-bis-O-geranylgeranyl-sn-glycero-1-phosphoethanolamine + 0.0106068 (2S)-2,3-bis{[(3R,7R,11R)-3,7,11,15-tetramethylhexadecyl]oxy}propyl (1S,2R,3S,4S,5R,6R)-2,3,4,6-tetrahydroxy-5-(phosphonatooxy)cyclohexyl phosphate + 0.0106068 2,3-O-diphytanyl-sn-glycero-1-phospho-myo-inositol + 0.0106068 2,3-O-phytanyl-sn-glycero-1-phosphoethanolamine + 0.0106068 (2S,8S,12E,16E,20E)-2-azaniumyl-13,17,21,25-tetramethyl-5-oxido-8-{[(2E,6E,10E)-3,7,11,15-tetramethylhexadeca-2,6,10,14-tetraen-1-yl]oxy}-4,6,10-trioxa-5-phosphahexacosa-12,16,20,24-tetraen-1-oate 5-oxide + 0.0106068 (2S,8S,13R,17R,21R)-2-azaniumyl-13,17,21,25-tetramethyl-5-oxido-8-{[(3R,7R,11R)-3,7,11,15-tetramethylhexadecyl]oxy}-4,6,10-trioxa-5-phosphahexacosan-1-oate 5-oxide + 0.00432681 UDP-glucose + 0.00432681 UDP-galactose + 0.00432681 UDP-N-acetyl-D-galactosamine + 0.00432681 UDPglucuronate + 40 ATP + 40 H2O => 0.00548423 Dimethylbenzimidazole + 0.00548423 Cobinamide + 39.9945 ADP + 0.00548423 apo-ACP + 39.9945 Phosphate + 40 H+ + Biomass